iMb5G_B1 (SBRG/bigg_models_data): coenzyme A biosynthesis I (prokaryotic)
Organism: an organism or community that the file does not name
4 reactions and 3 genes.

- CTP + L-cysteine + D-4'-phosphopantothenate → H+ + diphosphate + CMP + R-4'-phosphopantothenoyl-L-cysteine in the cytoplasm. phosphopantothenate-cysteine ligase (EC 6.3.2.5), encoded by METBU_RS0114635.
- H+ + R-4'-phosphopantothenoyl-L-cysteine → CO2 + 4'-phosphopantetheine in the cytoplasm. phosphopantothenoylcysteine decarboxylase (EC 4.1.1.36), encoded by METBU_RS0114635.
- H+ + ATP + 4'-phosphopantetheine → diphosphate + dephospho-CoA in the cytoplasm. pantetheine-phosphate adenylyltransferase (EC 2.7.7.3), encoded by METBU_RS0109285.
- ATP + dephospho-CoA → H+ + ADP + CoA in the cytoplasm. dephospho-coa kinase (EC 2.7.1.24), encoded by METBU_RS0111980.

Genes: METBU_RS0114635, METBU_RS0109285, METBU_RS0111980